One subsystem of AGORA2 Campylobacter coli 202 04, a genome-scale metabolic model of Campylobacter coli 202 04, version 2.01: 4 reactions and 10 genes.

1. 2-dehydro-3-deoxy-6-phosphogalactonate aldolase, EC 4.1.2.21
   2-Dehydro-3-deoxy-D-galactonate 6-phosphate <-> Glyceraldehyde 3-phosphate + Pyruvate  (cytosol)
   Genes: dba or CCO69_RS06690 or WP_002784738.1 or FOC43_RS05680
   MetaNetX MNXR55208

2. UTP-Glucose-1-Phosphate Uridylyltransferase, EC 2.7.7.9
   D-Glucose 1-phosphate + H+ + UTP <-> Diphosphate + UDPglucose  (cytosol)
   Genes: galU or CCO69_RS04245
   MetaNetX MNXR69105

3. UDPglucose 4-Epimerase, EC 5.1.3.2
   UDPglucose <-> UDP-D-galactose(2-)  (cytosol)
   Genes: WP_002787739.1 or CCO69_RS00290 or CCO69_RS07425
   KEGG R00291; MetaNetX MNXR105057

4. 1,4-Lactone hydroxyacylhydrolase
   1,4-Lactone + H2O <-> 4-Hydroxyacid + H+  (cytosol)
   Genes: pth

Genes: dba, CCO69_RS06690, WP_002784738.1, FOC43_RS05680, galU, CCO69_RS04245, pth, WP_002787739.1, CCO69_RS00290, CCO69_RS07425

Subsystem: Galactose metabolism